32021.6 (emmamglass/PATHGENN): Pantothenate and CoA biosynthesis
Organism: Campylobacter jejuni subsp. doylei
13 reactions and 11 genes.
The model file names no subsystems; reactions are grouped by the subsystem or pathway that their identifiers have in BiGG, VMH, KEGG or MetaCyc, so a group may be only a fragment of its pathway.
Gene identifiers with a prefix, such as cjd:JJD26997_1742, appear to be sequence matches in KEGG and can belong to other species.

- apo-ACP + CoA <-> Adenosine 3-5-bisphosphate + ACP in the cytosol. CoA:apo-[acyl-carrier-protein] pantetheinephosphotransferase (EC 2.7.8.-, 2.7.8.7), encoded by cjd:JJD26997_1742.
- 2 Pyruvate + H+ -> ALCTT + CO2 in the cytosol. Acetolactate Synthase (EC 2.2.1.6), encoded by cjd:JJD26997_1095 or cjd:JJD26997_1096.
- NADPH + H+ + ALCTT <-> 2,3-Dihydroxy-isovalerate + NADP in the cytosol. 2,3-Dihydroxy-3-Methylbutanoate:Nadp+ Oxidoreductase (Isomerizing) (EC 1.1.1.86), encoded by cjd:JJD26997_1367.
- 2,3-Dihydroxy-isovalerate -> H2O + 3-Methyl-2-oxobutanoate in the cytosol. 2,3-Dihydroxy-3-methylbutanoate hydro-lyase (EC 4.2.1.9), encoded by cjd:JJD26997_0013.
- H2O + 3-Methyl-2-oxobutanoate + 5-10-Methylenetetrahydrofolate <-> Tetrahydrofolate + 2-Dehydropantoate in the cytosol. 3-CH3-2-OXOBUTANOATE-OH-CH3-XFER-RXN (EC 2.1.2.11), encoded by cjd:JJD26997_1666.
- Pantoate + NADP <-> NADPH + H+ + 2-Dehydropantoate in the cytosol. (R)-Pantoate:NADP+ 2-oxidoreductase (EC 1.1.1.169), encoded by sdz:Asd1617_00381.
- Pantetheine + ATP <-> Phosphopantetheine + ADP + H+ in the cytosol. ATP:pantothenate 4'-phosphotransferase (EC 2.7.1.33, 2.7.1.34), encoded by cjd:JJD26997_1564.
- Phosphopantetheine + ATP -> PPi + Dephospho-CoA in the cytosol. Pantetheine-Phosphate Adenylyltransferase (EC 2.7.7.3), encoded by cje:Cj0767c.
- Dephospho-CoA + ATP -> ADP + CoA + H+ in the cytosol. Dephospho-Coa Kinase (EC 2.7.1.24), encoded by cjd:JJD26997_1882.
- PAN + ATP <-> 4-phosphopantothenate + ADP + H+ in the cytosol. ATP:pantothenate 4'-phosphotransferase (EC 2.7.1.33), encoded by cjd:JJD26997_1564.
- 4-phosphopantothenate + CTP + L-Cysteine -> PPi + CMP + 2 H+ + (R)-4'-Phosphopantothenoyl-L-cysteine in the cytosol. (R)-4'-Phosphopantothenate:L-Cysteine Ligase (EC 6.3.2.5), encoded by cjd:JJD26997_1192.
- N-Pantothenoylcysteine + ATP <-> (R)-4'-Phosphopantothenoyl-L-cysteine + ADP + H+ in the cytosol. ATP:pantothenate 4'-phosphotransferase (EC 2.7.1.33), encoded by cjd:JJD26997_1564.
- (R)-4'-Phosphopantothenoyl-L-cysteine + H+ -> CO2 + Phosphopantetheine in the cytosol. N-[(R)-4'-Phosphopantothenoyl]-L-cysteine carboxy-lyase (EC 4.1.1.36), encoded by cjd:JJD26997_1192.

Genes: cjd:JJD26997_1742, cjd:JJD26997_1666, cjd:JJD26997_1095, cjd:JJD26997_1096, cjd:JJD26997_1367, cjd:JJD26997_1882, cjd:JJD26997_0013, sdz:Asd1617_00381, cje:Cj0767c, cjd:JJD26997_1564, cjd:JJD26997_1192